One subsystem of Gut microbiome atlas model msp_0697, a genome-scale metabolic model of Clostridium sp. CAG:221 (metagenomic species pangenome msp_0697): 12 reactions.
The model file names no subsystems; reactions are grouped by the subsystem or pathway that their identifiers have in BiGG, VMH, KEGG or MetaCyc, so a group may be only a fragment of its pathway.

reaction | equation | compartment | EC | gene rule | PMID
ATP:D-ribose 5-phosphotransferase | ATP + D-Ribose => ADP + ribose-5-phosphate | cytosol | 2.7.1.15 | - | -
ATP:D-ribose-5-phosphate pyrophosphotransferase | ATP + ribose-5-phosphate => AMP + PRPP | cytosol | 2.7.6.1 | - | -
D-Ribose-5-phosphate ketol-isomerase | ribose-5-phosphate <=> D-Ribulose5-phosphate | cytosol | 5.3.1.6 | - | -
D-Ribose 1,5-phosphomutase | Ribose 1-phosphate <=> ribose-5-phosphate | cytosol | 5.4.2.2, 5.4.2.7 | - | -
beta-D-Glucose:NAD+ 1-oxoreductase | NAD + beta-D-Glucose <=> NADH + H+ + Gluconolactone | cytosol | 1.1.1.47 | - | -
beta-D-Glucose:NADP+ 1-oxoreductase | NADP + beta-D-Glucose <=> NADPH + H+ + Gluconolactone | cytosol | 1.1.1.47 | - | -
ATP:2-dehydro-3-deoxy-D-gluconate 6-phosphotransferase | ATP + 2-keto-3-deoxygluconate => ADP + 2-Keto-3-deoxy-6-phosphogluconate | cytosol | 2.7.1.45 | - | -
2-Deoxy-D-ribose 1-phosphate 1,5-phosphomutase | deoxyribose-1-phosphate <=> deoxyribose-5-phosphate | cytosol | 5.4.2.7 | - | -
2-Deoxy-D-ribose-5-phosphate acetaldehyde-lyase | deoxyribose-5-phosphate <=> Acetaldehyde + Glyceraldehyde3-phosphate | cytosol | 4.1.2.4 | - | -
Sedoheptulose-7-phosphate:D-glyceraldehyde-3-phosphate | Glyceraldehyde3-phosphate + Sedoheptulose7-phosphate => ribose-5-phosphate + D-Xylulose5-phosphate | cytosol | 2.2.1.1 | - | -
Deoxyribokinase | ADP + deoxyribose-5-phosphate <=> ATP + Thyminose | cytosol | 2.7.1.15 | - | -
glycerate kinase | ATP + Glycerate => ADP + 2-Phospho-D-glycerate | cytosol | 2.7.1.31 | - | -

Subsystem: Pentose phosphate pathway